Path2Models BMID000000140754: Reactions with no subsystem (part 2 of 3)
Organism: Leuconostoc citreum (strain KM20)
456 reactions and 313 genes.

156. MNXR61962_i, EC 5.3.1.5
   D-glucopyranose <-> keto-D-fructose  (intracellular)
   Genes: MetaCyc_GHNF_75_MONOMER

157. MNXR37417_i, EC 2.7.1.4
   H(+) + ADP + beta-D-fructofuranose 6-phosphate(2-) <-> keto-D-fructose + ATP  (intracellular)
   Genes: MetaCyc_GHNF_374_MONOMER or MetaCyc_GHNF_1142_MONOMER

158. MNXR19424_i, EC 2.4.1.125, 2.4.1.5
   sucrose + a 1-6-α-D-glucan <-> keto-D-fructose + a 1-6-α-D-glucan  (intracellular)
   Genes: MetaCyc_GHNF_1234_MONOMER or MetaCyc_GHNF_1235_MONOMER or MetaCyc_GHNF_1417_MONOMER or MetaCyc_GHNF_134_MONOMER

159. MNXR61610_i, EC 2.7.1.69
   sucrose + 3'-phospho-L-histidine <-> a [protein]-L-histidine + sugar phosphate  (intracellular)
   Genes: MetaCyc_GHNF_560_MONOMER or MetaCyc_GHNF_561_MONOMER or MetaCyc_GHNF_820_MONOMER or MetaCyc_GHNF_982_MONOMER or MetaCyc_GHNF_1144_MONOMER or MetaCyc_GHNF_1469_MONOMER

160. MNXR62608_i, EC 4.1.1.32
   CO(2) + phosphoenolpyruvate + IDP <-> ITP(3-) + oxaloacetate  (intracellular)
   Genes: MetaCyc_GHNF_1389_MONOMER

161. MNXR37177_i, EC 1.1.5.4
   a quinone + (S)-malate <-> a quinol + oxaloacetate  (intracellular)
   Genes: MetaCyc_GHNF_1708_MONOMER

162. MNXR52452_i, EC 1.1.5.4
   a menaquinol + oxaloacetate <-> a menaquinone + (S)-malate  (intracellular)

163. MNXR52112_i, EC 1.3.5.4
   succinate(2-) + a menaquinone <-> a menaquinol + fumarate(2-)  (intracellular)
   Genes: MetaCyc_GHNF_1697_MONOMER

164. MNXR22505_i, EC 4.3.2.1
   L-canavanine + fumarate(2-) <-> canavaninosuccinate  (intracellular)
   Genes: MetaCyc_GHNF_1191_MONOMER

165. MNXR20784_i, EC 6.3.4.5
   H(+) + canavaninosuccinate + diphosphate(3-) + AMP <-> O-ureidohomoserine + ATP + L-aspartate(1-)  (intracellular)
   Genes: MetaCyc_GHNF_1192_MONOMER

166. MNXR22800_i
   2 a biotinylated [BCCP monomer] <-> a biotinylated [BCCP dimer]  (intracellular)

167. MNXR63875_i, EC 6.4.1.2
   a biotinylated [BCCP dimer] + malonyl-CoA <-> a carboxylated-biotinylated [BCCP dimer] + acetyl-CoA(4-)  (intracellular)
   Genes: MetaCyc_GHNF_326_MONOMER or MetaCyc_GHNF_327_MONOMER

168. MNXR61984_i, EC 2.3.3.10
   H2O + acetyl-CoA(4-) + acetoacetyl-CoA <-> H(+) + CoA + (3S)-3-hydroxy-3-methylglutaryl-CoA(5-)  (intracellular)
   Genes: MetaCyc_GHNF_995_MONOMER

169. MNXR63001_i
   L-glutamate + N-acetylglutaminylglutamine amide <-> L-glutamine zwitterion + N-acetylglutaminylglutamine  (intracellular)
   Genes: MetaCyc_GHNF_1497_MONOMER or MetaCyc_GHNF_1500_MONOMER

170. MNXR64201_i, EC 4.2.1.17
   H2O + 2-methylbut-2-enoyl-CoA <-> 2-methyl-3-hydroxybutyryl-CoA  (intracellular)
   Genes: MetaCyc_GHNF_1768_MONOMER

171. MNXR61443_i, EC 1.1.1.178
   H(+) + NADH(2-) + 2-methylacetoacetyl-CoA(4-) <-> 2-methyl-3-hydroxybutyryl-CoA + NAD(+)  (intracellular)
   Genes: MetaCyc_GHNF_1421_MONOMER

172. MNXR20330_i, EC 1.3.1.9
   H(+) + NADH(2-) + a trans-2-enoyl-[acyl-carrier protein] <-> a 2,3,4-saturated fatty acyl-[acp] + NAD(+)  (intracellular)
   Genes: MetaCyc_GHNF_851_MONOMER

173. MNXR20331_i, EC 1.3.1.10
   H(+) + a trans-2-enoyl-[acyl-carrier protein] + NADPH <-> NADP(+) + a 2,3,4-saturated fatty acyl-[acp]  (intracellular)

174. MNXR36837_i, EC 2.3.1.41
   CO(2) + a 3-oxoacyl-[acp] + holo-[acyl-carrier protein] <-> a 2,3,4-saturated fatty acyl-[acp] + a malonyl-[acp]  (intracellular)
   Genes: MetaCyc_GHNF_245_MONOMER or MetaCyc_GHNF_317_MONOMER or MetaCyc_GHNF_322_MONOMER

175. MNXR64018_i, EC 2.3.1.41
   a cis-delta19-C38:1-[acp] + a malonyl-[acp] <-> a cis-delta21-3-oxo-C40:1-[acp] + CO(2) + holo-[acyl-carrier protein]  (intracellular)
   Genes: MetaCyc_GHNF_245_MONOMER or MetaCyc_GHNF_317_MONOMER or MetaCyc_GHNF_322_MONOMER

176. MNXR37316_i, EC 2.3.1.41
   a 3-oxo-cis-Δ9-hexadecenoyl-[acp] + CO(2) + holo-[acyl-carrier protein] <-> a cis-Δ7-tetradecenoyl-[acp] + a malonyl-[acp]  (intracellular)
   Genes: MetaCyc_GHNF_245_MONOMER or MetaCyc_GHNF_317_MONOMER or MetaCyc_GHNF_322_MONOMER

177. MNXR20967_i, EC 1.3.1.10
   H(+) + a trans-Δ3-cis-Δ7-tetradecenoyl-[acp] + NADPH <-> a cis-Δ7-tetradecenoyl-[acp] + NADP(+)  (intracellular)

178. MNXR20965_i, EC 1.1.1.100
   H(+) + a 3-oxo-cis-Δ7-tetradecenoyl-[acp] + NADPH <-> a 3R-hydroxy cis Δ7-tetradecenoyl-[acp] + NADP(+)  (intracellular)

179. MNXR20966_i, EC 4.2.1.59
   a 3R-hydroxy cis Δ7-tetradecenoyl-[acp] <-> a trans-Δ3-cis-Δ7-tetradecenoyl-[acp] + H2O  (intracellular)

180. MNXR20969_i, EC 1.1.1.100
   H(+) + a 3-oxo-cis-Δ9-hexadecenoyl-[acp] + NADPH <-> a 3R-hydroxy cis Δ9-hexadecenoyl-[acp] + NADP(+)  (intracellular)

181. MNXR20970_i, EC 4.2.1.59
   a 3R-hydroxy cis Δ9-hexadecenoyl-[acp] <-> a trans-Δ3-cis-Δ9-hexadecenoyl-[acp] + H2O  (intracellular)

182. MNXR19616_i, EC 1.1.1.100
   H(+) + NADPH + a 3-oxoacyl-[acp] <-> NADP(+) + a (3R)-3-hydroxyacyl-[acyl-carrier protein]  (intracellular)

183. MNXR19611_i, EC 4.2.1.59
   H2O + a trans-2-enoyl-[acyl-carrier protein] <-> a (3R)-3-hydroxyacyl-[acyl-carrier protein]  (intracellular)

184. MNXR23894_i
   H(+) + a cis-vaccen-2-enoyl-[acp] + NADPH <-> a cis-vaccenoyl-[acp] + NADP(+)  (intracellular)

185. MNXR37890_i, EC 3.1.2.14
   H(+) + cis-vaccenate + holo-[acyl-carrier protein] <-> a cis-vaccenoyl-[acp] + H2O  (intracellular)
   Genes: MetaCyc_GHNF_1538_MONOMER

186. MNXR23892_i, EC 1.1.1.100
   H(+) + a 3-oxo-cis-vaccenoyl-[acp] + NADPH <-> a (R)-3-hydroxy-cis-vaccenoyl-[acp] + NADP(+)  (intracellular)

187. MNXR23893_i, EC 4.2.1.59
   a (R)-3-hydroxy-cis-vaccenoyl-[acp] <-> a cis-vaccen-2-enoyl-[acp] + H2O  (intracellular)

188. MNXR3146_i, EC 1.1.1.86
   H(+) + (S)-2-hydroxy-2-ethyl-3-oxobutanoate + NADPH <-> (2R,3R)-2,3-dihydroxy-3-methylpentanoate + NADP(+)  (intracellular)

189. RXN-14014
   (4S)-4-hydroxy-2,3,4,5-tetrahydro-(2S)-dipicolinate + NADPH + H(+) <-> (S)-2,3,4,5-tetrahydrodipicolinate(2-) + NADP(+) + H2O  (intracellular)
   Genes: MetaCyc_GHNF_1175_MONOMER

190. MNXR64196_i, EC 2.3.1.117
   H2O + (S)-2,3,4,5-tetrahydrodipicolinate(2-) + succinyl-CoA <-> CoA + L-2-succinylamino-6-oxoheptanedioate(3-)  (intracellular)
   Genes: MetaCyc_GHNF_1178_MONOMER

191. MNXR64033_i, EC 2.3.1.41
   a cis-delta7-C26:1-[acp] + a malonyl-[acp] <-> a cis-delta9-3-oxo-C28:1-[acp] + CO(2) + holo-[acyl-carrier protein]  (intracellular)
   Genes: MetaCyc_GHNF_245_MONOMER or MetaCyc_GHNF_317_MONOMER or MetaCyc_GHNF_322_MONOMER

192. MNXR37413_i, EC 2.3.1.41
   a 3-oxo-pimelyl-[acp] methyl ester + CO(2) + holo-[acyl-carrier protein] <-> a glutaryl-[acp] methyl ester + a malonyl-[acp]  (intracellular)
   Genes: MetaCyc_GHNF_245_MONOMER or MetaCyc_GHNF_317_MONOMER or MetaCyc_GHNF_322_MONOMER

193. MNXR64084_i, EC 2.3.1.41
   a cis-delta15-C34:1-[acp] + a malonyl-[acp] <-> a cis-delta17-3-oxo-C36:1-[acp] + CO(2) + holo-[acyl-carrier protein]  (intracellular)
   Genes: MetaCyc_GHNF_245_MONOMER or MetaCyc_GHNF_317_MONOMER or MetaCyc_GHNF_322_MONOMER

194. MNXR37315_i, EC 2.3.1.41
   a 3-oxo-cis-Δ7-tetradecenoyl-[acp] + CO(2) + holo-[acyl-carrier protein] <-> a cis-Δ5-dodecenoyl-[acp] + a malonyl-[acp]  (intracellular)
   Genes: MetaCyc_GHNF_245_MONOMER or MetaCyc_GHNF_317_MONOMER or MetaCyc_GHNF_322_MONOMER

195. MNXR64009_i, EC 2.3.1.41
   a cis-delta17-C36:1-[acp] + a malonyl-[acp] <-> a cis-delta19-3-oxo-C38:1-[acp] + CO(2) + holo-[acyl-carrier protein]  (intracellular)
   Genes: MetaCyc_GHNF_245_MONOMER or MetaCyc_GHNF_317_MONOMER or MetaCyc_GHNF_322_MONOMER

196. MNXR62745_i, EC 3.1.2.14
   H2O + a docosapentaenoyl [acp] <-> all-cis-7,10,13,16,19-docosapentaenoate + holo-[acyl-carrier protein]  (intracellular)
   Genes: MetaCyc_GHNF_1538_MONOMER

197. MNXR64020_i, EC 2.3.1.41
   a cis-delta11-3-oxo-C30:1-[acp] + CO(2) + holo-[acyl-carrier protein] <-> a cis-delta9-C28:1-[acp] + a malonyl-[acp]  (intracellular)
   Genes: MetaCyc_GHNF_245_MONOMER or MetaCyc_GHNF_317_MONOMER or MetaCyc_GHNF_322_MONOMER

198. MNXR64045_i, EC 2.3.1.41
   a cis-delta5-C24:1-[acp] + a malonyl-[acp] <-> a cis-delta7-3-oxo-C26:1-[acp] + CO(2) + holo-[acyl-carrier protein]  (intracellular)
   Genes: MetaCyc_GHNF_245_MONOMER or MetaCyc_GHNF_317_MONOMER or MetaCyc_GHNF_322_MONOMER

199. MNXR36854_i, EC 3.1.2.14
   H2O + an oleoyl-[acp] <-> oleate + holo-[acyl-carrier protein]  (intracellular)
   Genes: MetaCyc_GHNF_1538_MONOMER

200. MNXR37887_i, EC 3.1.2.14
   H2O + a palmitoyl-[acp] <-> H(+) + palmitate + holo-[acyl-carrier protein]  (intracellular)
   Genes: MetaCyc_GHNF_1538_MONOMER

201. MNXR37885_i, EC 2.3.1.41
   CO(2) + a 3-oxo-palmitoyl-[acp] + holo-[acyl-carrier protein] <-> a myristoyl-[acp] + a malonyl-[acp]  (intracellular)

202. MNXR23953_i, EC 1.3.1.9
   H(+) + NADH(2-) + a trans tetradec-2-enoyl-[acp] <-> a myristoyl-[acp] + NAD(+)  (intracellular)

203. MNXR63797_i, EC 2.3.1.41
   H(+) + a myristoyl-[acp] + malonyl-CoA <-> CoA + CO(2) + a 3-oxo-palmitoyl-[acp]  (intracellular)
   Genes: MetaCyc_GHNF_245_MONOMER or MetaCyc_GHNF_317_MONOMER or MetaCyc_GHNF_322_MONOMER

204. MNXR63796_i, EC 2.3.1.41
   H(+) + a dodecanoyl-[acp] + malonyl-CoA <-> CoA + CO(2) + a 3-oxo-myristoyl-[acp]  (intracellular)
   Genes: MetaCyc_GHNF_245_MONOMER or MetaCyc_GHNF_317_MONOMER or MetaCyc_GHNF_322_MONOMER

205. MNXR61463_i, EC 1.2.4.4
   H(+) + 3-methyl-2-oxobutanoate + an [apo BCAA dehydrogenase E2 protein] N6-lipoyl-L-lysine <-> an [apo BCAA dehydrogenase E2 protein] N6-S-[2-methylpropanoyl]dihydrolipoyl-L-lysine + CO(2)  (intracellular)

206. MNXR19382_i, EC 2.3.1.168
   isobutyryl-CoA + an [apo BCAA dehydrogenase E2 protein] N6-dihydrolipoyl-L-lysine <-> an [apo BCAA dehydrogenase E2 protein] N6-S-[2-methylpropanoyl]dihydrolipoyl-L-lysine + CoA  (intracellular)

207. 3-methyl-2-oxobutanoate:NAD+ oxidoreductase (CoA-mehtylpropanoylating) (MNXR3956_i), EC 1.2.1.25
   CoA + 3-methyl-2-oxobutanoate + NAD(+) <-> NADH(2-) + CO(2) + isobutyryl-CoA  (intracellular)
   Genes: MetaCyc_GHNF_446_MONOMER

208. MNXR19607_i, EC 1.2.4.2
   2 H(+) + a [2-oxoglutarate dehydrogenase E2 protein] N6-lipoyl-L-lysine + 2-oxoglutarate <-> a [2-oxoglutarate dehydrogenase E2 protein] N6-S-succinyldihydrolipoyl-L-lysine + CO(2)  (intracellular)

209. MNXR63852_i, EC 2.3.1.61
   H(+) + a [2-oxoglutarate dehydrogenase E2 protein] N6-dihydrolipoyl-L-lysine + succinyl-CoA <-> CoA + a [2-oxoglutarate dehydrogenase E2 protein] N6-S-succinyldihydrolipoyl-L-lysine  (intracellular)

210. MNXR63788_i, EC 2.3.1.41
   H(+) + a palmitoyl-[acp] + malonyl-CoA <-> a 3-oxo-stearoyl-[acp] + CoA + CO(2)  (intracellular)
   Genes: MetaCyc_GHNF_245_MONOMER or MetaCyc_GHNF_317_MONOMER or MetaCyc_GHNF_322_MONOMER

211. MNXR61625_i
   CoA + 2-oxoglutarate + NAD(+) <-> NADH(2-) + CO(2) + succinyl-CoA  (intracellular)
   Genes: MetaCyc_GHNF_448_MONOMER

212. MNXR64187_i, EC 6.2.1.5
   ADP + phosphate + succinyl-CoA <-> CoA + succinate(2-) + ATP  (intracellular)

213. R02508 (MNXR15065_i), EC 2.5.1.48
   H(+) + succinate(2-) + cystathionine <-> L-cysteine zwitterion + O-succinyl-L-homoserinate(1-)  (intracellular)
   Genes: LCK_01479

214. MNXR21031_i
   (5-hydroxyindol-3-yl)acetaldehyde + L-cysteine zwitterion <-> 5-hydroxyindole thiazolidine carboxylate + H2O  (intracellular)

215. MNXR61980_i, EC 2.3.1.46
   CoA + O-succinyl-L-homoserinate(1-) <-> L-homoserine zwitterion + succinyl-CoA  (intracellular)
   Genes: MetaCyc_GHNF_1507_MONOMER

216. MNXR62231_i
   2-Hydroxymuconate semialdehyde + CO(2) <-> H(+) + H(+) + 2-hydroxy-5-carboxymuconate-6-semialdehyde  (intracellular)

217. MNXR21085_i
   H(+) + 2-hydroxy-5-carboxymuconate-6-semialdehyde <-> 3,4-dihydroxybenzoate + dioxygen  (intracellular)

218. MNXR64034_i, EC 2.3.1.41
   a cis-delta11-C30:1-[acp] + a malonyl-[acp] <-> a cis-delta13-3-oxo-C32:1-[acp] + CO(2) + holo-[acyl-carrier protein]  (intracellular)
   Genes: MetaCyc_GHNF_245_MONOMER or MetaCyc_GHNF_317_MONOMER or MetaCyc_GHNF_322_MONOMER

219. MNXR37325_i, EC 3.1.2.14
   H2O + a myristoyl-[acp] <-> myristate + holo-[acyl-carrier protein]  (intracellular)
   Genes: MetaCyc_GHNF_1538_MONOMER

220. MNXR64047_i, EC 2.3.1.41
   a cis-delta13-C32:1-[acp] + a malonyl-[acp] <-> a cis-delta15-3-oxo-C34:1-[acp] + CO(2) + holo-[acyl-carrier protein]  (intracellular)
   Genes: MetaCyc_GHNF_245_MONOMER or MetaCyc_GHNF_317_MONOMER or MetaCyc_GHNF_322_MONOMER

221. MNXR64038_i, EC 2.3.1.41
   a cis-docos-3-enoyl-[acp] + a malonyl-[acp] <-> a cis-delta5-3-oxo-C24:1-[acp] + CO(2) + holo-[acyl-carrier protein]  (intracellular)
   Genes: MetaCyc_GHNF_245_MONOMER or MetaCyc_GHNF_317_MONOMER or MetaCyc_GHNF_322_MONOMER

222. MNXR61508_i, EC 2.3.1.41
   CO(2) + a 3-oxoacyl-[acp] + holo-[acyl-carrier protein] <-> a malonyl-[acp] + acyl-[acyl-carrier protein]  (intracellular)
   Genes: MetaCyc_GHNF_245_MONOMER or MetaCyc_GHNF_317_MONOMER or MetaCyc_GHNF_322_MONOMER

223. MNXR47463_i, EC 2.3.1.41
   CO(2) + an acetoacetyl-[acp] + holo-[acyl-carrier protein] <-> acetyl-[acyl-carrier protein] + a malonyl-[acp]  (intracellular)

224. MNXR62017_i, EC 2.3.1.39
   H(+) + holo-[acyl-carrier protein] + malonyl-CoA <-> CoA + a malonyl-[acp]  (intracellular)
   Genes: MetaCyc_GHNF_320_MONOMER

225. MNXR63775_i, EC 3.1.2.14
   H2O + a stearoyl-[acp] <-> H(+) + stearate + holo-[acyl-carrier protein]  (intracellular)
   Genes: MetaCyc_GHNF_1538_MONOMER

226. MNXR37889_i, EC 3.1.2.14
   petroselinate + holo-[acyl-carrier protein] <-> a petroselinoyl-[acp] + H2O  (intracellular)

227. MNXR62724_i, EC 3.1.2.14
   H2O + a dihomo γ linolenoyl [acp] <-> H(+) + all-cis-icosa-8,11,14-trienoate + holo-[acyl-carrier protein]  (intracellular)
   Genes: MetaCyc_GHNF_1538_MONOMER

228. MNXR38007_i, EC 2.3.1.51
   1-palmitoyl-sn-glycerol 3-phosphate + a palmitoyl-[acp] <-> dipalmitoyl phosphatidate + holo-[acyl-carrier protein]  (intracellular)
   Genes: MetaCyc_GHNF_1012_MONOMER

229. MNXR63793_i, EC 2.3.1.41
   H(+) + a hexanoyl-[acp] + malonyl-CoA <-> CoA + CO(2) + a 3-oxo-octanoyl-[acp]  (intracellular)
   Genes: MetaCyc_GHNF_245_MONOMER or MetaCyc_GHNF_317_MONOMER or MetaCyc_GHNF_322_MONOMER

230. MNXR62640_i, EC 2.5.1.3
   2 H(+) + 2-Methyl-4-amino-5-hydroxymethylpyrimidine diphosphate + 2-(2-carboxy-4-methylthiazol-5-yl)ethyl phosphate <-> diphosphate(3-) + CO(2) + thiamine(1+) monophosphate(2-)  (intracellular)
   Genes: MetaCyc_GHNF_298_MONOMER

231. MNXR62641_i, EC 2.5.1.3
   2 H(+) + 2-Methyl-4-amino-5-hydroxymethylpyrimidine diphosphate + (R,Z)- 2-(2-carboxy-4-methylthiazol-5(2H)-ylidene)ethyl phosphate <-> diphosphate(3-) + CO(2) + thiamine(1+) monophosphate(2-)  (intracellular)
   Genes: MetaCyc_GHNF_298_MONOMER

232. MNXR22886_i, EC 4.1.1.72
   H(+) + 3-methyl-2-oxobutanoate <-> CO(2) + isobutyraldehyde  (intracellular)
   Genes: MetaCyc_GHNF_1356_MONOMER

233. MNXR22890_i, EC 1.1.1.1
   H(+) + NADH(2-) + isobutyraldehyde <-> isobutanol + NAD(+)  (intracellular)
   Genes: MetaCyc_GHNF_120_MONOMER or MetaCyc_GHNF_165_MONOMER

234. MNXR23934_i, EC 1.3.1.9
   H(+) + NADH(2-) + a trans-octadec-2-enoyl-[acp] <-> a stearoyl-[acp] + NAD(+)  (intracellular)

235. MNXR23949_i, EC 1.3.1.9
   H(+) + NADH(2-) + a trans hex-2-enoyl-[acp] <-> a hexanoyl-[acp] + NAD(+)  (intracellular)

236. MNXR23952_i, EC 1.3.1.9
   H(+) + NADH(2-) + a trans dodec-2-enoyl-[acp] <-> a dodecanoyl-[acp] + NAD(+)  (intracellular)

237. MNXR61938_i, EC 6.5.1.2
   DNA + NAD(+) + (deoxynucleotides)(m) <-> AMP + beta-nicotinamide D-ribonucleotide + (deoxynucleotides)(m)  (intracellular)
   Genes: MetaCyc_GHNF_499_MONOMER

238. Dihydrolipoamide:NAD+ oxidoreductase (MNXR55548_i), EC 1.8.1.4
   H(+) + NADH(2-) + lipoamide <-> (R)-dihydrolipoamide + NAD(+)  (intracellular)
   Genes: MetaCyc_GHNF_448_MONOMER

239. MNXR22918_i, EC 1.8.1.4
   H(+) + NADH(2-) + an [apo BCAA dehydrogenase E2 protein] N6-lipoyl-L-lysine <-> an [apo BCAA dehydrogenase E2 protein] N6-dihydrolipoyl-L-lysine + NAD(+)  (intracellular)
   Genes: MetaCyc_GHNF_448_MONOMER

240. MNXR22917_i, EC 1.8.1.4
   H(+) + NADH(2-) + a [2-oxoglutarate dehydrogenase E2 protein] N6-lipoyl-L-lysine <-> a [2-oxoglutarate dehydrogenase E2 protein] N6-dihydrolipoyl-L-lysine + NAD(+)  (intracellular)
   Genes: MetaCyc_GHNF_448_MONOMER

241. MNXR61473_i, EC 1.8.1.4
   H(+) + NADH(2-) + a [lipoyl-carrier protein] N6-lipoyl-L-lysine <-> a [lipoyl-carrier protein] N6-dihydrolipoyl-L-lysine + NAD(+)  (intracellular)
   Genes: MetaCyc_GHNF_448_MONOMER

242. MNXR26379_i, EC 1.17.1.4
   2 H(+) + NADH(2-) + urate <-> 9H-xanthine + H2O + NAD(+)  (intracellular)

243. MNXR22908_i, EC 1.1.1.1
   H(+) + NADH(2-) + 2-methylbutanal <-> 2-methylbutan-1-ol + NAD(+)  (intracellular)
   Genes: MetaCyc_GHNF_120_MONOMER or MetaCyc_GHNF_165_MONOMER

244. MNXR22689_i, EC 1.1.1.1
   H(+) + NADH(2-) + 3-indoleglycolaldehyde <-> NAD(+) + indole-3-glycol  (intracellular)
   Genes: MetaCyc_GHNF_120_MONOMER or MetaCyc_GHNF_165_MONOMER

245. MNXR21032_i, EC 1.1.1.1
   H(+) + NADH(2-) + (5-hydroxyindol-3-yl)acetaldehyde <-> NAD(+) + 5-hydroxytryptophol  (intracellular)
   Genes: MetaCyc_GHNF_120_MONOMER or MetaCyc_GHNF_165_MONOMER

246. RXN-13872
   NAD(+) <-> cyclic ADP-ribose: C15H20N5O13P2 + nicotinamide  (intracellular)

247. RXN-13873
   cyclic ADP-ribose: C15H20N5O13P2 + H2O <-> ADP-D-ribose + H(+)  (intracellular)

248. MNXR19817_i, EC 3.2.2.24
   ADP-D-ribosyl-(dinitrogen reductase) <-> a dinitrogen reductase + ADP-D-ribose  (intracellular)
   Genes: MetaCyc_GHNF_1391_MONOMER

249. 3-Methylbutanol:NAD(P) oxidoreductase (MNXR16261_i), EC 1.1.1.1, 1.1.1.265
   H(+) + NADH(2-) + 3-methylbutanal <-> isoamylol + NAD(+)  (intracellular)
   Genes: MetaCyc_GHNF_120_MONOMER or MetaCyc_GHNF_165_MONOMER

250. RXN66-478
   phytol + NAD(+) <-> phytenal: C20H38O + NADH(2-) + H(+)  (intracellular)
   Genes: MetaCyc_GHNF_120_MONOMER or MetaCyc_GHNF_165_MONOMER

251. MNXR22348_i
   NADH(2-) + H2O <-> (6S)-6beta-hydroxy-1,4,5,6-tetrahydronicotinamide adenine dinucleotide  (intracellular)

252. MNXR22349_i
   NADH(2-) + H2O <-> (6R)-6beta-hydroxy-1,4,5,6-tetrahydronicotinamide adenine dinucleotide  (intracellular)

253. MNXR21100_i, EC 1.1.1.1
   H(+) + NADH(2-) + 3-methoxy-4-hydroxyphenylglycolaldehyde <-> 3-methoxy-4-hydroxyphenylglycol + NAD(+)  (intracellular)
   Genes: MetaCyc_GHNF_120_MONOMER or MetaCyc_GHNF_165_MONOMER

254. Secondary_alcohol:NAD+ oxidoreductase (MNXR8926_i), EC 1.1.1.1, 1.1.1.-
   H(+) + NADH(2-) + ketone <-> a secondary alcohol + NAD(+)  (intracellular)
   Genes: MetaCyc_GHNF_120_MONOMER or MetaCyc_GHNF_165_MONOMER

255. MNXR22914_i, EC 1.1.1.1
   H(+) + NADH(2-) + 3-methylthiopropanal <-> 3-methylthiopropanol + NAD(+)  (intracellular)
   Genes: MetaCyc_GHNF_120_MONOMER or MetaCyc_GHNF_165_MONOMER

256. 2-Oxoglutarate carboxy-lyase (MNXR4004_i), EC 4.1.1.71
   H(+) + 2-oxoglutarate <-> CO(2) + 4-oxobutanoate  (intracellular)
   Genes: MetaCyc_GHNF_971_MONOMER

257. MNXR22988_i, EC 6.2.1.3
   diphosphate(3-) + AMP + acyl-CoA <-> CoA + ATP + oleate  (intracellular)
   Genes: MetaCyc_GHNF_1776_MONOMER

258. MNXR22237_i, EC 3.1.1.1
   H2O + an all-trans-retinyl ester <-> oleate + all-trans-retinol  (intracellular)
   Genes: MetaCyc_GHNF_53_MONOMER or MetaCyc_GHNF_343_MONOMER

259. MNXR61858_i, EC 6.2.1.3
   diphosphate(3-) + AMP + a 2,3,4-saturated fatty acyl CoA <-> CoA + ATP + a 2,3,4-saturated fatty acid  (intracellular)
   Genes: MetaCyc_GHNF_1776_MONOMER

260. MNXR2041_i, EC 6.2.1.2, 6.2.1.3
   diphosphate(3-) + AMP + octanoyl-CoA(4-) <-> CoA + ATP + octanoate  (intracellular)

261. MNXR61616_i, EC 2.7.7.61
   2 H(+) + a citrate lyase apo-[acyl-carrier protein] + 2'-(5''-triphosphoribosyl)-3'-dephospho-CoA <-> diphosphate(3-) + a citrate lyase holo-[acyl-carrier protein]  (intracellular)
   Genes: MetaCyc_GHNF_112_MONOMER

262. geranylgeranyl-diphosphate:geranylgeranyl-diphosphate geranylgeranyltransferase (MNXR60567_i), EC 2.5.1.-, 2.5.1.99
   2 Geranylgeranyl diphosphate <-> 2 diphosphate(3-) + all-trans-phytoene  (intracellular)
   Genes: MetaCyc_GHNF_813_MONOMER

263. MNXR62927_i, EC 2.5.1.32
   2 trans,trans,cis-Geranylgeranyl diphosphate <-> 2 diphosphate(3-) + 15-cis-phytoene  (intracellular)
   Genes: MetaCyc_GHNF_813_MONOMER

264. MNXR22014_i, EC 1.3.5.5
   plastoquinol-9 + 15,9'-di-cis-phytofluene <-> plastoquinone-9 + 15-cis-phytoene  (intracellular)
   Genes: MetaCyc_GHNF_812_MONOMER

265. MNXR22015_i, EC 1.3.5.5
   plastoquinol-9 + 9,9',15-tri-cis-zeta-carotene <-> plastoquinone-9 + 15,9'-di-cis-phytofluene  (intracellular)
   Genes: MetaCyc_GHNF_812_MONOMER

266. MNXR21412_i, EC 1.3.5.5
   2 plastoquinol-9 + 9,9',15-tri-cis-zeta-carotene <-> 2 plastoquinone-9 + 15-cis-phytoene  (intracellular)
   Genes: MetaCyc_GHNF_812_MONOMER

267. diphosphate phosphohydrolase (MNXR4373_i), EC 3.6.1.1
   H(+) + 2 phosphate <-> diphosphate(3-) + H2O  (intracellular)
   Genes: MetaCyc_GHNF_1128_MONOMER

268. MNXR62071_i, EC 2.7.7.19
   ATP + messenger RNA <-> diphosphate(3-) + messenger RNA  (intracellular)
   Genes: MetaCyc_GHNF_715_MONOMER

269. MNXR24844_i, EC 2.7.7.72
   ATP + a tRNA precursor + 2 CTP(3-) <-> 3 diphosphate(3-) + a tRNA containing a 3' CCA end  (intracellular)
   Genes: MetaCyc_GHNF_715_MONOMER

270. MNXR24114_i, EC 2.7.7.63
   H(+) + an apo glycine-cleavage complex H protein + lipoate + ATP <-> diphosphate(3-) + AMP + a [glycine-cleavage complex H protein] N6-lipoyl-L-lysine  (intracellular)
   Genes: MetaCyc_GHNF_444_MONOMER

271. MNXR62758_i, EC 2.7.7.63
   AMP + a [glycine-cleavage complex H protein] N6-lipoyl-L-lysine <-> an apo glycine-cleavage complex H protein + lipoyl-AMP(1-)  (intracellular)
   Genes: MetaCyc_GHNF_444_MONOMER

272. MNXR63595_i, EC 2.7.7.63
   AMP + a [lipoyl-carrier protein] N6-lipoyl-L-lysine <-> lipoyl-AMP(1-) + lipoylprotein  (intracellular)
   Genes: MetaCyc_GHNF_444_MONOMER

273. MNXR62751_i, EC 3.5.1.-
   H2O + a [lipoyl-carrier protein] N6-lipoyl-L-lysine <-> lipoate + lipoylprotein  (intracellular)

274. MNXR62752_i, EC 2.3.1.200
   a [lipoyl-carrier protein] N6-lipoyl-L-lysine + glycine cleavage system lipoyl carrier <-> a [glycine-cleavage complex H protein] N6-lipoyl-L-lysine + lipoylprotein  (intracellular)

275. MNXR63935_i, EC 2.5.1.75
   Dimethylallyl diphosphate + polynucleotide <-> diphosphate(3-) + a tRNA containing N6-dimethylallyladenosine  (intracellular)
   Genes: MetaCyc_GHNF_459_MONOMER

276. MNXR14612_i, EC 2.7.7.48, 2.7.7.6
   diphosphate(3-) + RNA <-> RNA + ribonucleoside triphosphate  (intracellular)
   Genes: MetaCyc_GHNF_433_MONOMER or MetaCyc_GHNF_466_MONOMER or MetaCyc_GHNF_1576_MONOMER or MetaCyc_GHNF_1577_MONOMER or MetaCyc_GHNF_1603_MONOMER

277. MNXR17217_i, EC 2.7.7.56, 2.7.7.8
   RNA + ribonucleoside diphosphate <-> RNA + phosphate  (intracellular)
   Genes: MetaCyc_GHNF_715_MONOMER

278. 2'-Deoxyribonucleoside triphosphate:oxydized-thioredoxin 2'-oxidoreductase (MNXR7456_i), EC 1.17.4.2
   thioredoxin + ribonucleoside triphosphate <-> thioredoxin disulfide + H2O + 2'-deoxyribonucleoside triphosphate  (intracellular)
   Genes: MetaCyc_GHNF_1355_MONOMER

279. Deoxynucleoside triphosphate:DNA deoxynucleotidyltransferase (MNXR59141_i), EC 2.7.7.31, 2.7.7.49, 2.7.7.7
   2'-deoxyribonucleoside triphosphate + DNA <-> diphosphate(3-) + DNA  (intracellular)
   Genes: MetaCyc_GHNF_856_MONOMER or MetaCyc_GHNF_1266_MONOMER or MetaCyc_GHNF_2_MONOMER or MetaCyc_GHNF_657_MONOMER or MetaCyc_GHNF_731_MONOMER or MetaCyc_GHNF_1150_MONOMER or MetaCyc_GHNF_1367_MONOMER or MetaCyc_GHNF_1545_MONOMER

280. MNXR36856_i, EC 3.1.21.3
   ATP + DNA <-> ADP + a double stranded DNA with 5'-terminal phosphate + phosphate  (intracellular)
   Genes: MetaCyc_GHNF_924_MONOMER or MetaCyc_GHNF_926_MONOMER

281. MNXR36846_i, EC 3.1.11.2
   DNA <-> DNA + a nucleoside monophosphate  (intracellular)
   Genes: MetaCyc_GHNF_521_MONOMER

282. MNXR61637_i, EC 3.1.11.6
   H2O + single-stranded DNA <-> a single-stranded oligodeoxyribonucleotide + a nucleoside monophosphate  (intracellular)
   Genes: MetaCyc_GHNF_501_MONOMER or MetaCyc_GHNF_502_MONOMER

283. MNXR38001_i, EC 3.1.13.5
   a tRNA precursor with a 5' extension and a short 3' extension <-> a tRNA precursor with a 5' extension + a nucleoside monophosphate  (intracellular)

284. MNXR37999_i, EC 2.7.7.56
   ribonucleoside diphosphate + a tRNA precursor with a 5' extension <-> a tRNA precursor with a 5' extension and a short 3' extension + phosphate  (intracellular)
   Genes: MetaCyc_GHNF_715_MONOMER

285. MNXR19665_i, EC 3.1.26.5
   a tRNA precursor with a 5' extension and a short 3' extension <-> a single-stranded RNA + a tRNA precursor with a short 3' extension  (intracellular)
   Genes: MetaCyc_GHNF_1782_MONOMER

286. MNXR24308_i, EC 3.1.26.5
   a tRNA precursor with a 5' extension <-> a single-stranded RNA + an uncharged tRNA  (intracellular)
   Genes: MetaCyc_GHNF_1782_MONOMER

287. MNXR19663_i, EC 3.1.26.3
   RNase III mRNA processing substrate <-> RNase III processing product mRNA + 2 a single-stranded RNA  (intracellular)
   Genes: MetaCyc_GHNF_1575_MONOMER or MetaCyc_GHNF_1315_MONOMER

288. MNXR38000_i, EC 2.7.7.56
   ribonucleoside diphosphate + an uncharged tRNA <-> a tRNA precursor with a short 3' extension + phosphate  (intracellular)
   Genes: MetaCyc_GHNF_715_MONOMER

289. MNXR38002_i, EC 3.1.13.5
   a tRNA precursor with a short 3' extension <-> an uncharged tRNA + a nucleoside monophosphate  (intracellular)

290. MNXR37944_i, EC 3.1.13.1
   a tRNA precursor with a 5' extension and a long 3' trailer <-> a tRNA precursor with a 5' extension + a nucleoside monophosphate  (intracellular)
   Genes: MetaCyc_GHNF_424_MONOMER

291. MNXR37998_i, EC 3.1.13.1
   a tRNA precursor with a 5' extension and a long 3' trailer <-> a tRNA precursor with a 5' extension and a short 3' extension + a nucleoside monophosphate  (intracellular)

292. MNXR24313_i, EC 3.1.26.12
   a polycistronic tRNA precursor <-> a tRNA precursor with a 5' extension and a short 3' extension + a polycistronic tRNA precursor  (intracellular)

293. MNXR24306_i, EC 3.1.26.12
   a polycistronic tRNA precursor <-> a polycistronic tRNA precursor + a tRNA precursor with a 5' extension and a long 3' trailer  (intracellular)

294. MNXR37948_i, EC 3.1.11.-
   DNA <-> a nucleoside monophosphate  (intracellular)
   Genes: MetaCyc_GHNF_520_MONOMER or MetaCyc_GHNF_856_MONOMER or MetaCyc_GHNF_1266_MONOMER

295. MNXR61655_i, EC 3.1.26.4
   H2O + a RNA-DNA hybrid <-> DNA + a nucleoside monophosphate  (intracellular)
   Genes: MetaCyc_GHNF_961_MONOMER

296. MNXR36914_i, EC 3.2.2.23
   DNA + 2,6-diamino-5-formamido-4-hydroxypyrimidine <-> a DNA containing ring-opened 7-methylguanine + H2O  (intracellular)
   Genes: MetaCyc_GHNF_350_MONOMER

297. MNXR20176_i, EC 6.3.4.15
   a biotinylated [BCCP monomer] + diphosphate(3-) + AMP <-> a [biotin-carboxyl-carrier protein monomer] + ATP + biotin  (intracellular)
   Genes: MetaCyc_GHNF_312_MONOMER

298. MNXR63945_i, EC 3.1.7.2
   H(+) + diphosphate(3-) + GTP <-> H(+) + guanosine 3'-diphosphate 5'-triphosphate + H2O  (intracellular)
   Genes: MetaCyc_GHNF_1133_MONOMER

299. 2'-Deoxyribonucleoside diphosphate:oxidized-thioredoxin 2'-oxidoreductase (MNXR7457_i), EC 1.17.4.1
   thioredoxin + ribonucleoside diphosphate <-> thioredoxin disulfide + H2O + 2'-deoxyribonucleoside diphosphate  (intracellular)
   Genes: MetaCyc_GHNF_1586_MONOMER or MetaCyc_GHNF_1588_MONOMER

300. MNXR64198_i
   thioredoxin <-> thioredoxin disulfide + 2 e(-)  (intracellular)

301. MNXR63944_i, EC 2.8.1.-
   H(+) + thioredoxin disulfide + HSO(3)(-) + hydrogen sulfide <-> thioredoxin + trioxidosulfanidosulfate(1-)  (intracellular)
   Genes: MetaCyc_GHNF_1884_MONOMER

302. ATP:nucleoside-diphosphate phosphotransferase (MNXR8314_i), EC 2.7.4.6
   H(+) + ATP + ribonucleoside diphosphate <-> ribonucleoside triphosphate + ADP  (intracellular)
   Genes: MetaCyc_GHNF_1321_MONOMER

303. MNXR5047_i, EC 3.1.3.2
   H2O + thiamine(1+) monophosphate(2-) <-> thiamine(1+) + phosphate  (intracellular)

304. MNXR57101_i, EC 2.7.6.2
   H(+) + AMP + Thiamine diphosphate <-> ATP + thiamine(1+)  (intracellular)
   Genes: MetaCyc_GHNF_538_MONOMER

305. MNXR62024_i, EC 1.3.8.-
   H(+) + isobutyryl-CoA + FAD <-> H(+) + FADH2 + methylacrylyl-CoA  (intracellular)

306. MNXR62029_i, EC 4.2.1.17
   H2O + methylacrylyl-CoA <-> 3-hydroxy-2-methylpropanoyl-CoA(4-)  (intracellular)

307. 3-Hydroxy-2-methylpropanoyl-CoA hydrolase (MNXR5724_i), EC 3.1.2.4
   H(+) + CoA + 3-hydroxy-2-isobutyrate <-> 3-hydroxy-2-methylpropanoyl-CoA(4-) + H2O  (intracellular)

308. MNXR62612_i
   Thiamine diphosphate + a [pyruvate dehydrogenase E2 protein] N6-S-acetyldihydrolipoyl-L-lysine <-> a [pyruvate dehydrogenase E2 protein] N6-lipoyl-L-lysine + 2-Hydroxyethyl-ThPP  (intracellular)
   Genes: MetaCyc_GHNF_445_MONOMER or MetaCyc_GHNF_446_MONOMER

309. 2-Acetolactate pyruvate-lyase (carboxylating) (MNXR56370_i), EC 2.2.1.6
   pyruvate + 2-Hydroxyethyl-ThPP <-> H(+) + 2-acetyllactate + Thiamine diphosphate  (intracellular)
   Genes: LCK_01334

310. MNXR61525_i, EC 2.4.1.129
   undecaprenyldiphosphonato-N-acetyl-(N-acetylglucosaminyl)muramoyl-L-alanyl-gamma-D-glutamyl-L-lysyl-D-alanyl-D-alanine + peptidoglycan <-> peptidoglycan + Undecaprenyl diphosphate  (intracellular)
   Genes: MetaCyc_GHNF_1024_MONOMER

311. MNXR64195_i, EC 2.7.8.-
   a prenyl-P-P-GlcNAc-ManNAc-P-Gro-(P-Gro)m-(Glc)n + peptidoglycan <-> a peptidoglycan-P-GlcNAc-ManNAc-P-Gro-(P-Gro)m(Glc)n + ditrans,octacis-undecaprenyl phosphate  (intracellular)

312. UDP-N-acetyl-D-glucosamine:undecaprenyl-phosphate N-acetyl-D-glucosamine phosphotransferase (MNXR39721_i), EC 2.7.8.33
   UDP-N-acetyl-alpha-D-glucosamine(2-) + ditrans,octacis-undecaprenyl phosphate <-> N-acetyl-D-glucosaminyldiphospho-ditrans,octacis-undecaprenol + UMP(2-)  (intracellular)
   Genes: MetaCyc_GHNF_549_MONOMER

313. MNXR62269_i, EC 2.7.8.-
   UDP-N-acetylmuramoyl-L-alanyl-D-glutamyl-6-carboxy-L-lysyl-D-alanyl-D-alanine + trans,octacis-decaprenyl phosphate <-> N-acetylmuramoyl-pentapeptide-diphospho-decaprenol + UMP(2-)  (intracellular)
   Genes: MetaCyc_GHNF_549_MONOMER

314. MNXR62270_i, EC 2.4.1.227
   H(+) + N-acetylglucosamine--N-acetylmuramyl-(pentapeptide) pyrophosphoryl-decaprenol + UDP <-> N-acetylmuramoyl-pentapeptide-diphospho-decaprenol + UDP-N-acetyl-alpha-D-glucosamine(2-)  (intracellular)
   Genes: MetaCyc_GHNF_551_MONOMER